# Cardiolipin Biosynthesis CL(18:1(11Z)/16:1(9Z)/22:5(4Z,7Z,10Z,13Z,16Z)/18:1(9Z)) (SMP0093956, PW094977)

Organism: Rattus norvegicus
Category: Metabolic

## Summary
Cardiolipin (CL) is an important component of the inner mitochondrial membrane where it constitutes about 20% of the total lipid composition. It is essential for the optimal function of numerous enzymes that are involved in mitochondrial energy metabolism (Wikipedia). Cardiolipin biosynthesis occurs mainly in the mitochondria, but there also exists an alternative synthesis route for CDP-diacylglycerol that takes place in the endoplasmic reticulum. This second route may supplement this pathway. All membrane-localized enzymes are coloured dark green in the image. First, dihydroxyacetone phosphate (or glycerone phosphate) from glycolysis is used by the cytosolic enzyme glycerol-3-phosphate dehydrogenase [NAD(+)] to synthesize sn-glycerol 3-phosphate. Second, the mitochondrial outer membrane enzyme glycerol-3-phosphate acyltransferase esterifies an acyl-group to the sn-1 position of sn-glycerol 3-phosphate to form 1-acyl-sn-glycerol 3-phosphate (lysophosphatidic acid or LPA). Third, the enzyme 1-acyl-sn-glycerol-3-phosphate acyltransferase converts LPA into phosphatidic acid (PA or 1,2-diacyl-sn-glycerol 3-phosphate) by esterifying an acyl-group to the sn-2 position of the glycerol backbone. PA is then transferred to the inner mitochondrial membrane to continue cardiolipin synthesis. Fourth, magnesium-dependent phosphatidate cytidylyltransferase catalyzes the conversion of PA into CDP-diacylglycerol. Fifth, CDP-diacylglycerol--glycerol-3-phosphate 3-phosphatidyltransferase synthesizes phosphatidylglycerophosphate (PGP). Sixth, phosphatidylglycerophosphatase and protein-tyrosine phosphatase dephosphorylates PGP to form phosphatidylglycerol (PG). Last, cardiolipin synthase catalyzes the synthesis of cardiolipin by transferring a phosphatidyl group from a second CDP-diacylglycerol to PG. It requires a divalent metal cation cofactor.

## Reactions
1. NADH + Dihydroxyacetone phosphate + Hydrogen Ion => NAD + Glycerol 3-phosphate; catalysed by Glycerol-3-phosphate dehydrogenase [NAD(+)], cytoplasmic (Gpd1l)
2. Glycerol 3-phosphate + cis-Vaccenoyl-CoA => Coenzyme A + LPA(18:1(11Z)/0:0); catalysed by Glycerol-3-phosphate acyltransferase 2, mitochondrial (Gpat2)
3. Palmitoleyl-CoA + LPA(18:1(11Z)/0:0) => Coenzyme A + PA(18:1(11Z)/16:1(9Z)); catalysed by 1-acylglycerol-3-phosphate O-acyltransferase 1
4. Transport: PA(18:1(11Z)/16:1(9Z)) [Mitochondrial Outer Membrane] => PA(18:1(11Z)/16:1(9Z)) [Mitochondrial Inner Membrane]
5. Cytidine triphosphate + PA(18:1(11Z)/16:1(9Z)) => CDP-DG(18:1(11Z)/16:1(9Z)) + Pyrophosphate; catalysed by Phosphatidate cytidylyltransferase (Cds2); EC 2.7.7.41
6. CDP-DG(18:1(11Z)/16:1(9Z)) + Glycerol 3-phosphate => Cytidine monophosphate + PGP(18:1(11Z)/16:1(9Z)); catalysed by CDP-diacylglycerol--glycerol-3-phosphate 3-phosphatidyltransferase (Pgs1); EC 2.7.8.5
7. Water + PGP(18:1(11Z)/16:1(9Z)) => PG(18:1(11Z)/16:1(9Z)) + Phosphate; catalysed by Phosphatidylglycerophosphatase and protein-tyrosine phosphatase 1 (Ptpmt1)
8. PG(18:1(11Z)/16:1(9Z)) + CDP-DG(22:5(4Z,7Z,10Z,13Z,16Z)/18:1(9Z)) => Cytidine monophosphate + CL(18:1(11Z)/16:1(9Z)/22:5(4Z,7Z,10Z,13Z,16Z)/18:1(9Z)); catalysed by Cardiolipin synthase (CMP-forming) (Crls1)

## Linked pathways
Glycolysis via Dihydroxyacetone phosphate

## Proteins
Phosphatidate cytidylyltransferase (Cds2, G3V8W2); Phosphatidylglycerophosphatase and protein-tyrosine phosphatase 1 (Ptpmt1, G3V7B6); CDP-diacylglycerol--glycerol-3-phosphate 3-phosphatidyltransferase (Pgs1, D4A5W8); Cardiolipin synthase (CMP-forming) (Crls1, Q5U2V5); Glycerol-3-phosphate dehydrogenase [NAD(+)] (Gpd1l, D3ZAP9); Glycerol-3-phosphate acyltransferase 2, mitochondrial (Gpat2, D3ZI76); 1-acylglycerol-3-phosphate O-acyltransferase 1

## Metabolites
CDP-DG(18:1(11Z)/16:1(9Z)); CDP-DG(22:5(4Z,7Z,10Z,13Z,16Z)/18:1(9Z)); CL(18:1(11Z)/16:1(9Z)/22:5(4Z,7Z,10Z,13Z,16Z)/18:1(9Z)); Coenzyme A; Cytidine monophosphate; Cytidine triphosphate; Dihydroxyacetone phosphate; Glycerol 3-phosphate; Hydrogen Ion; LPA(18:1(11Z)/0:0); NAD; NADH; PA(18:1(11Z)/16:1(9Z)); PG(18:1(11Z)/16:1(9Z)); PGP(18:1(11Z)/16:1(9Z)); Palmitoleyl-CoA; Phosphate; Pyrophosphate; Water; cis-Vaccenoyl-CoA